blankName (saracardoso/Metabolic_Models): Transport reactions (part 1 of 22)
Organism: Homo sapiens
4034 reactions and 586 genes.

1. MAR07294
   glucosyl-(alpha-D-mannosyl)6-beta-D-mannosyl-diacetylchitobiosyl-L-asparagine (protein) [endoplasmic reticulum] => glucosyl-(alpha-D-mannosyl)6-beta-D-mannosyl-diacetylchitobiosyl-L-asparagine (protein) [Golgi apparatus]
   MetaNetX MNXR99837

2. MAR07295
   (alpha-D-Glucosyl)3-(alpha-D-mannosyl)8-beta-D-mannosyl-diacetylchitobiosyl-L-asparagine (protein) [endoplasmic reticulum] => (alpha-D-Glucosyl)3-(alpha-D-mannosyl)8-beta-D-mannosyl-diacetylchitobiosyl-L-asparagine (protein) [Golgi apparatus]
   MetaNetX MNXR99853 Closed in the default model.

3. MAR07296
   (alpha-D-Glucosyl)2-(alpha-D-mannosyl)8-beta-D-mannosyl-diacetylchitobiosyl-L-asparagine (protein) [endoplasmic reticulum] => (alpha-D-Glucosyl)2-(alpha-D-mannosyl)8-beta-D-mannosyl-diacetylchitobiosyl-L-asparagine (protein) [Golgi apparatus]
   MetaNetX MNXR99851 Closed in the default model.

4. MAR07297
   (alpha-D-Glucosyl)-(alpha-D-mannosyl)8-beta-D-mannosyl-diacetylchitobiosyl-L-asparagine (protein) [endoplasmic reticulum] => (alpha-D-Glucosyl)-(alpha-D-mannosyl)8-beta-D-mannosyl-diacetylchitobiosyl-L-asparagine (protein) [Golgi apparatus]
   MetaNetX MNXR99840 Closed in the default model.

5. MAR07298
   glucosyl-(alpha-D-mannosyl)7-beta-D-mannosyl-diacetylchitobiosyl-L-asparagine, isoform B (protein) [endoplasmic reticulum] => glucosyl-(alpha-D-mannosyl)7-beta-D-mannosyl-diacetylchitobiosyl-L-asparagine, isoform B (protein) [Golgi apparatus]
   MetaNetX MNXR99838

6. MAR07299
   glucosyl-(alpha-D-mannosyl)7-beta-D-mannosyl-diacetylchitobiosyl-L-asparagine, isoform C (protein) [endoplasmic reticulum] => glucosyl-(alpha-D-mannosyl)7-beta-D-mannosyl-diacetylchitobiosyl-L-asparagine, isoform C (protein) [Golgi apparatus]
   MetaNetX MNXR99839 Closed in the default model.

7. MAR07300
   (alpha-D-mannosyl)7-beta-D-mannosyl-diacetylchitobiosyl-L-asparagine, isoform B (protein) [endoplasmic reticulum] => (alpha-D-mannosyl)7-beta-D-mannosyl-diacetylchitobiosyl-L-asparagine, isoform B (protein) [Golgi apparatus]
   MetaNetX MNXR101323

8. MAR02514
   (4Z,7Z,10Z,13Z,16Z,19Z)-docosahexaenoyl-CoA [cytosol] <=> (4Z,7Z,10Z,13Z,16Z,19Z)-docosahexaenoyl-CoA [peroxisome]

9. MAR02412
   (4Z,7Z,10Z,13Z,16Z)-docosapentaenoyl-CoA [cytosol] <=> (4Z,7Z,10Z,13Z,16Z)-docosapentaenoyl-CoA [peroxisome]

10. MAR03106
   acetyl-CoA [cytosol] <=> acetyl-CoA [peroxisome]

11. MAR03481
   phytanoyl-CoA [cytosol] <=> phytanoyl-CoA [peroxisome]
   Genes: SCP2

12. MAR03517
   4(R),8-dimethyl-nonanoyl-CoA [cytosol] <=> 4(R),8-dimethyl-nonanoyl-CoA [peroxisome]

13. MAR01619, EC 6.2.1.7
   3alpha,7alpha,12alpha-trihydroxy-5beta-cholestanate [cytosol] => 3alpha,7alpha,12alpha-trihydroxy-5beta-cholestanate [endoplasmic reticulum]
   Genes: SLC27A5 or SLC27A2
   Evidence: PMID 12543708
   MetaNetX MNXR104803 Closed in the default model.

14. MAR01620, EC 6.2.1.7
   3alpha,7alpha,12alpha-trihydroxy-5beta-cholestanate [cytosol] => 3alpha,7alpha,12alpha-trihydroxy-5beta-cholestanate [mitochondria]
   Genes: SLC27A5 or SLC27A2
   Evidence: PMID 12543708
   KEGG R04507; MetaNetX MNXR105206, MNXR108935 Closed in the default model.

15. Lipid, Flip-Flop Intracellular Transport, EC 2.3.1.21
   3alpha,7alpha,12alpha-trihydroxy-5beta-cholestanate [mitochondria] <=> 3alpha,7alpha,12alpha-trihydroxy-5beta-cholestanate [peroxisome]
   Evidence: PMID 12840657
   MetaNetX MNXR104803

16. MAR01622
   3alpha,7alpha,12alpha-trihydroxy-5beta-cholestanate [cytosol] + ATP [cytosol] + H2O [cytosol] => 3alpha,7alpha,12alpha-trihydroxy-5beta-cholestanate [peroxisome] + ADP [cytosol] + H+ [cytosol] + Pi [cytosol]
   Genes: ABCD3
   Evidence: PMID 17173541
   MetaNetX MNXR106326

17. MAR01623
   3alpha,7alpha,12alpha-trihydroxy-5beta-cholestanate [cytosol] => 3alpha,7alpha,12alpha-trihydroxy-5beta-cholestanate [peroxisome] Closed in the default model.

18. MAR01629, EC 1.14.13.95
   25(R)THCA-CoA [cytosol] <=> 25(R)THCA-CoA [peroxisome]
   Genes: CYP8B1
   Evidence: PMID 12543708
   MetaNetX MNXR125295

19. MAR01630, EC 1.14.13.95
   25(R)THCA-CoA [cytosol] <=> 25(R)THCA-CoA [mitochondria]
   Genes: CYP8B1
   Evidence: PMID 12543708
   MetaNetX MNXR125295

20. MAR01631, EC 1.14.13.95
   25(R)THCA-CoA [cytosol] => 25(R)THCA-CoA [endoplasmic reticulum]
   Genes: CYP8B1
   Evidence: PMID 12543708
   MetaNetX MNXR125295 Closed in the default model.

21. Postulated Transport Reaction
   25(R)THCA-CoA [endoplasmic reticulum] + ATP [endoplasmic reticulum] + H2O [endoplasmic reticulum] => 25(R)THCA-CoA [peroxisome] + ADP [endoplasmic reticulum] + H+ [endoplasmic reticulum] + Pi [endoplasmic reticulum]
   Evidence: PMID 12543708, 17034878
   MetaNetX MNXR105424 Closed in the default model.

22. MAR01665, EC 6.2.1.7
   cholate [peroxisome] => cholate [cytosol]
   Genes: SLC27A5 or SLC27A2
   Evidence: PMID 12543708
   MetaNetX MNXR125298 Closed in the default model.

23. MAR01850
   cholate [cytosol] <=> cholate [endoplasmic reticulum]
   Evidence: PMID 15975683
   MetaNetX MNXR105409

24. MAR08658
   ATP [cytosol] + cholate [cytosol] + H2O [cytosol] => ADP [cytosol] + cholate [extracellular] + H+ [cytosol] + Pi [cytosol]
   Genes: ABCB11 or ABCC3
   Rhea 50049, 50048; MetaNetX MNXR96698 Closed in the default model.

25. MAR08659
   cholate [extracellular] + HCO3- [cytosol] => cholate [cytosol] + HCO3- [extracellular]
   Genes: SLCO1A2 or SLCO1B3 or SLCO1B1
   MetaNetX MNXR96695 Closed in the default model.

26. MAR06060
   GSH [cytosol] + HCO3- [cytosol] + lithocholate [extracellular] <=> GSH [extracellular] + HCO3- [extracellular] + lithocholate [cytosol]
   Genes: SLCO1A2 and SLCO1B3
   Evidence: PMID 11076394, 11076396, 14579113
   MetaNetX MNXR106040

27. MAR06061
   GSH [cytosol] + HCO3- [cytosol] + taurolithocholate [extracellular] <=> GSH [extracellular] + HCO3- [extracellular] + taurolithocholate [cytosol]
   Genes: SLCO1A2 and SLCO1B3
   Evidence: PMID 11076394, 11076396, 14579113
   MetaNetX MNXR106041

28. MAR06064
   GSH [cytosol] + HCO3- [cytosol] + tauroursodeoxycholate [extracellular] <=> GSH [extracellular] + HCO3- [extracellular] + tauroursodeoxycholate [cytosol]
   Genes: SLCO1A2 and SLCO1B3
   Evidence: PMID 11076394, 11076396, 14579113
   MetaNetX MNXR106044

29. MAR06065
   glycoursodeoxycholate [extracellular] + GSH [cytosol] + HCO3- [cytosol] <=> glycoursodeoxycholate [cytosol] + GSH [extracellular] + HCO3- [extracellular]
   Genes: SLCO1A2 and SLCO1B3
   Evidence: PMID 11076394, 11076396, 14579113
   MetaNetX MNXR106045

30. MAR06066
   GSH [cytosol] + HCO3- [cytosol] + sulfoglycolithocholate [extracellular] <=> GSH [extracellular] + HCO3- [extracellular] + sulfoglycolithocholate [cytosol]
   Genes: SLCO1A2 and SLCO1B3
   Evidence: PMID 11076394, 11076396, 14579113
   MetaNetX MNXR106046

31. MAR06095
   bilirubin [extracellular] + GSH [cytosol] + HCO3- [cytosol] <=> bilirubin [cytosol] + GSH [extracellular] + HCO3- [extracellular]
   Genes: SLCO1A2 and SLCO1B3
   Evidence: PMID 11076394, 11076396, 14579113
   MetaNetX MNXR106090

32. MAR04765
   bilirubin [cytosol] <=> bilirubin [endoplasmic reticulum]
   Evidence: PMID 12883891, 12856180, 11023036, 1554704, 18021224, 4553030, 793184, 8725559, 8781017, 12739169
   MetaNetX MNXR96262

33. MAR05004
   bilirubin [cytosol] + Na+ [cytosol] => bilirubin [endoplasmic reticulum] + Na+ [endoplasmic reticulum]
   Genes: CP
   Evidence: PMID 11023036, 1554704, 18021224, 4553030, 8725559
   MetaNetX MNXR105407 Closed in the default model.

34. MAR06097
   GSH [cytosol] + HCO3- [cytosol] + thyroxine [extracellular] <=> GSH [extracellular] + HCO3- [extracellular] + thyroxine [cytosol]
   Genes: SLCO1A2 and SLCO1B3
   Evidence: PMID 11076394, 11076396, 14579113
   MetaNetX MNXR106091

35. MAR06103
   GSH [cytosol] + HCO3- [cytosol] + leukotriene C4 [extracellular] <=> GSH [extracellular] + HCO3- [extracellular] + leukotriene C4 [cytosol]
   Genes: SLCO1B1
   Evidence: PMID 11076394, 11076396, 14579113
   MetaNetX MNXR106095

36. MAR06215
   GSH [cytosol] + HCO3- [cytosol] + serotonin [extracellular] <=> GSH [extracellular] + HCO3- [extracellular] + serotonin [cytosol]
   Genes: SLCO1A2 and SLCO1B3
   Evidence: PMID 14579113
   MetaNetX MNXR106207

37. MAR06219
   GSH [cytosol] + HCO3- [cytosol] + LTD4 [extracellular] <=> GSH [extracellular] + HCO3- [extracellular] + LTD4 [cytosol]
   Genes: SLCO2A1
   Evidence: PMID 11076394, 11076396, 14579113
   MetaNetX MNXR106211

38. MAR06220
   20-hydroxy-arachidonate [cytosol] + GSH [extracellular] + HCO3- [extracellular] => 20-hydroxy-arachidonate [extracellular] + GSH [cytosol] + HCO3- [cytosol]
   Genes: SLCO2A1
   Evidence: PMID 11076394, 11076396, 14579113
   MetaNetX MNXR106212 Closed in the default model.

39. MAR08771
   ATP [cytosol] + GSH [cytosol] + H2O [cytosol] => ADP [cytosol] + GSH [mitochondria] + H+ [cytosol] + Pi [cytosol]
   Rhea 29792, 29791; MetaNetX MNXR100447 Closed in the default model.

40. MAR06391
   AKG [cytosol] + GSH [mitochondria] <=> AKG [mitochondria] + GSH [cytosol]
   Genes: SLC25A11
   Evidence: PMID 15845418
   MetaNetX MNXR106328

41. MAR08022
   AKG [cytosol] + L-2-aminoadipate [mitochondria] <=> AKG [mitochondria] + L-2-aminoadipate [cytosol]
   Genes: SLC25A21
   MetaNetX MNXR94780

42. MAR04237
   2-oxoadipate [cytosol] + AKG [mitochondria] => 2-oxoadipate [mitochondria] + AKG [cytosol]
   Genes: SLC25A21
   Evidence: PMID 14598172
   MetaNetX MNXR94819 Closed in the default model.

43. MAR06014
   AKG [cytosol] + pyruvate [extracellular] => AKG [extracellular] + pyruvate [cytosol]
   Genes: SLC16A8 or SLC16A6 or SLC16A7 or SLC16A3 or SLC16A1 or SLC16A4 or SLC16A5
   Evidence: PMID 12739169
   MetaNetX MNXR105995 Closed in the default model.

44. MAR04933
   AKG [extracellular] + Na+ [extracellular] => AKG [cytosol] + Na+ [cytosol]
   Genes: SLC25A19
   Evidence: PMID 11287335, 11327718
   MetaNetX MNXR95660

45. MAR06022
   acetate [extracellular] + AKG [cytosol] => acetate [cytosol] + AKG [extracellular]
   Genes: SLC16A8 or SLC16A6 or SLC16A7 or SLC16A3 or SLC16A1 or SLC16A4 or SLC16A5
   Evidence: PMID 12739169
   MetaNetX MNXR106003 Closed in the default model.

46. MAR06001
   acetate [cytosol] + acetoacetate [extracellular] => acetate [extracellular] + acetoacetate [cytosol]
   Genes: SLC16A8 or SLC16A6 or SLC16A7 or SLC16A3 or SLC16A1 or SLC16A4 or SLC16A5
   Evidence: PMID 12739169
   MetaNetX MNXR105982 Closed in the default model.

47. MAR04934
   acetate [extracellular] + Na+ [extracellular] => acetate [cytosol] + Na+ [cytosol]
   Evidence: PMID 12107270, 12739169, 12829793, 17245649, 18375207, 8476015, 8557697, 9786900
   MetaNetX MNXR95430 Closed in the default model.

48. MAR06015
   acetate [cytosol] + pyruvate [extracellular] <=> acetate [extracellular] + pyruvate [cytosol]
   Genes: SLC16A8 or SLC16A6 or SLC16A7 or SLC16A3 or SLC16A1 or SLC16A4 or SLC16A5
   Evidence: PMID 12739169
   MetaNetX MNXR105996

49. MAR04935
   acetate [extracellular] + H+ [extracellular] => acetate [cytosol] + H+ [cytosol]
   Genes: SLC16A8 or SLC16A6 or SLC16A7 or SLC16A3 or SLC16A1 or SLC16A4 or SLC16A5
   Evidence: PMID 12107270, 12739169, 12829793, 17173541, 17245649, 18305372, 18375207, 8476015, 8557697, 9651205, 9786900
   MetaNetX MNXR95429 Closed in the default model.

50. MAR06031
   acetate [cytosol] + formate [extracellular] => acetate [extracellular] + formate [cytosol]
   Genes: SLC16A8 or SLC16A6 or SLC16A7 or SLC16A3 or SLC16A1 or SLC16A4 or SLC16A5
   Evidence: PMID 12739169
   MetaNetX MNXR106012 Closed in the default model.

51. MAR06008
   2-hydroxybutyrate [cytosol] + acetate [extracellular] => 2-hydroxybutyrate [extracellular] + acetate [cytosol]
   Genes: SLC16A8 or SLC16A6 or SLC16A7 or SLC16A3 or SLC16A1 or SLC16A4 or SLC16A5
   Evidence: PMID 12739169
   MetaNetX MNXR105989 Closed in the default model.

52. MAR06010
   2-hydroxybutyrate [cytosol] + propanoate [extracellular] <=> 2-hydroxybutyrate [extracellular] + propanoate [cytosol]
   Genes: SLC16A8 or SLC16A6 or SLC16A7 or SLC16A3 or SLC16A1 or SLC16A4 or SLC16A5
   Evidence: PMID 12739169
   MetaNetX MNXR105991

53. MAR06011
   2-hydroxybutyrate [cytosol] + L-lactate [extracellular] <=> 2-hydroxybutyrate [extracellular] + L-lactate [cytosol]
   Genes: SLC16A8 or SLC16A6 or SLC16A7 or SLC16A3 or SLC16A1 or SLC16A4 or SLC16A5
   Evidence: PMID 12739169
   MetaNetX MNXR105992

54. MAR06054
   (R)-3-hydroxybutanoate [cytosol] + 2-hydroxybutyrate [extracellular] => (R)-3-hydroxybutanoate [extracellular] + 2-hydroxybutyrate [cytosol]
   Genes: SLC16A8 or SLC16A6 or SLC16A7 or SLC16A3 or SLC16A1 or SLC16A4 or SLC16A5
   Evidence: PMID 12739169
   MetaNetX MNXR106035 Closed in the default model.

55. MAR05018
   (R)-3-hydroxybutanoate [extracellular] + H+ [extracellular] => (R)-3-hydroxybutanoate [cytosol] + H+ [cytosol]
   Genes: SLC16A8 or SLC16A6 or SLC16A7 or SLC16A3 or SLC16A1 or SLC16A4 or SLC16A5
   Evidence: PMID 12739169, 18305372
   MetaNetX MNXR96249 Closed in the default model.

56. MAR06021
   (R)-3-hydroxybutanoate [cytosol] + pyruvate [extracellular] => (R)-3-hydroxybutanoate [extracellular] + pyruvate [cytosol]
   Genes: SLC16A8 or SLC16A6 or SLC16A7 or SLC16A3 or SLC16A1 or SLC16A4 or SLC16A5
   Evidence: PMID 12739169
   MetaNetX MNXR106002 Closed in the default model.

57. MAR06052
   (R)-3-hydroxybutanoate [cytosol] + butyrate [extracellular] <=> (R)-3-hydroxybutanoate [extracellular] + butyrate [cytosol]
   Genes: SLC16A8 or SLC16A6 or SLC16A7 or SLC16A3 or SLC16A1 or SLC16A4 or SLC16A5
   Evidence: PMID 12739169
   MetaNetX MNXR106033

58. MAR06019
   butyrate [cytosol] + pyruvate [extracellular] => butyrate [extracellular] + pyruvate [cytosol]
   Genes: SLC16A8 or SLC16A6 or SLC16A7 or SLC16A3 or SLC16A1 or SLC16A4 or SLC16A5
   Evidence: PMID 12739169
   MetaNetX MNXR106000 Closed in the default model.

59. MAR00155
   butyrate [extracellular] => butyrate [cytosol]
   Genes: SLC27A6 or FABP3 or SLC27A1 or CD36 or SLC27A3 or FABP2 or FABP1 or FABP7 or FABP5 or SLC27A4 or FABP6 or FABP4 or FABP12 or FABP9 Closed in the default model.

60. MAR06039
   butyrate [cytosol] + formate [extracellular] => butyrate [extracellular] + formate [cytosol]
   Genes: SLC16A8 or SLC16A6 or SLC16A7 or SLC16A3 or SLC16A1 or SLC16A4 or SLC16A5
   Evidence: PMID 12739169
   MetaNetX MNXR106020 Closed in the default model.

61. MAR06012
   2-hydroxybutyrate [cytosol] + butyrate [extracellular] => 2-hydroxybutyrate [extracellular] + butyrate [cytosol]
   Genes: SLC16A8 or SLC16A6 or SLC16A7 or SLC16A3 or SLC16A1 or SLC16A4 or SLC16A5
   Evidence: PMID 12739169
   MetaNetX MNXR105993 Closed in the default model.

62. MAR08075
   2-hydroxybutyrate [extracellular] + H+ [extracellular] => 2-hydroxybutyrate [cytosol] + H+ [cytosol]
   Genes: SLC16A7 or SLC16A3 or SLC16A1
   MetaNetX MNXR94797

63. MAR06006
   2-hydroxybutyrate [cytosol] + acetoacetate [extracellular] => 2-hydroxybutyrate [extracellular] + acetoacetate [cytosol]
   Genes: SLC16A8 or SLC16A6 or SLC16A7 or SLC16A3 or SLC16A1 or SLC16A4 or SLC16A5
   Evidence: PMID 12739169
   MetaNetX MNXR105987 Closed in the default model.

64. MAR06000
   acetoacetate [cytosol] + pyruvate [extracellular] <=> acetoacetate [extracellular] + pyruvate [cytosol]
   Genes: SLC16A8 or SLC16A6 or SLC16A7 or SLC16A3 or SLC16A1 or SLC16A4 or SLC16A5
   Evidence: PMID 12739169
   MetaNetX MNXR105475

65. MAR04976
   acetoacetate [extracellular] + H+ [extracellular] => acetoacetate [cytosol] + H+ [cytosol]
   Genes: SLC16A8 or SLC16A6 or SLC16A7 or SLC16A3 or SLC16A1 or SLC16A4 or SLC16A5
   Evidence: PMID 12107270, 12739169, 12829793, 17173541, 17245649, 18305372, 18375207, 8476015, 8557697, 9786900
   MetaNetX MNXR95207 Closed in the default model.

66. MAR06002
   acetoacetate [cytosol] + formate [extracellular] => acetoacetate [extracellular] + formate [cytosol]
   Genes: SLC16A8 or SLC16A6 or SLC16A7 or SLC16A3 or SLC16A1 or SLC16A4 or SLC16A5
   Evidence: PMID 12739169
   MetaNetX MNXR105983 Closed in the default model.

67. MAR06004
   acetoacetate [extracellular] + L-lactate [cytosol] => acetoacetate [cytosol] + L-lactate [extracellular]
   Genes: SLC16A8 or SLC16A6 or SLC16A7 or SLC16A3 or SLC16A1 or SLC16A4 or SLC16A5
   Evidence: PMID 12739169
   MetaNetX MNXR105985 Closed in the default model.

68. MAR06003
   acetoacetate [cytosol] + propanoate [extracellular] => acetoacetate [extracellular] + propanoate [cytosol]
   Genes: SLC16A8 or SLC16A6 or SLC16A7 or SLC16A3 or SLC16A1 or SLC16A4 or SLC16A5
   Evidence: PMID 12739169
   MetaNetX MNXR105984 Closed in the default model.

69. MAR06025
   acetoacetate [extracellular] + AKG [cytosol] => acetoacetate [cytosol] + AKG [extracellular]
   Genes: SLC16A8 or SLC16A6 or SLC16A7 or SLC16A3 or SLC16A1 or SLC16A4 or SLC16A5
   Evidence: PMID 12739169
   MetaNetX MNXR106006 Closed in the default model.

70. MAR06005
   acetoacetate [cytosol] + retinoate [extracellular] => acetoacetate [extracellular] + retinoate [cytosol]
   Genes: SLC16A8 or SLC16A6 or SLC16A7 or SLC16A3 or SLC16A1 or SLC16A4 or SLC16A5
   Evidence: PMID 12739169
   MetaNetX MNXR105986 Closed in the default model.

71. MAR06047
   (R)-3-hydroxybutanoate [cytosol] + acetoacetate [extracellular] => (R)-3-hydroxybutanoate [extracellular] + acetoacetate [cytosol]
   Genes: SLC16A8 or SLC16A6 or SLC16A7 or SLC16A3 or SLC16A1 or SLC16A4 or SLC16A5
   Evidence: PMID 12739169
   MetaNetX MNXR106028 Closed in the default model.

72. MAR06046
   acetoacetate [cytosol] + butyrate [extracellular] => acetoacetate [extracellular] + butyrate [cytosol]
   Genes: SLC16A8 or SLC16A6 or SLC16A7 or SLC16A3 or SLC16A1 or SLC16A4 or SLC16A5
   Evidence: PMID 12739169
   MetaNetX MNXR106027 Closed in the default model.

73. MAR06043
   butyrate [cytosol] + propanoate [extracellular] => butyrate [extracellular] + propanoate [cytosol]
   Genes: SLC16A8 or SLC16A6 or SLC16A7 or SLC16A3 or SLC16A1 or SLC16A4 or SLC16A5
   Evidence: PMID 12739169
   MetaNetX MNXR106024 Closed in the default model.

74. MAR06027
   AKG [cytosol] + butyrate [extracellular] => AKG [extracellular] + butyrate [cytosol]
   Genes: SLC16A8 or SLC16A6 or SLC16A7 or SLC16A3 or SLC16A1 or SLC16A4 or SLC16A5
   Evidence: PMID 12739169
   MetaNetX MNXR106008 Closed in the default model.

75. MAR05992
   AKG [extracellular] + 3 Na+ [extracellular] => AKG [cytosol] + 3 Na+ [cytosol]
   Genes: SLC13A3
   Evidence: PMID 12739168, 12915942
   MetaNetX MNXR95662 Closed in the default model.

76. MAR06023
   AKG [cytosol] + formate [extracellular] => AKG [extracellular] + formate [cytosol]
   Genes: SLC16A8 or SLC16A6 or SLC16A7 or SLC16A3 or SLC16A1 or SLC16A4 or SLC16A5
   Evidence: PMID 12739169
   MetaNetX MNXR106004 Closed in the default model.

77. MAR06029
   (R)-3-hydroxybutanoate [cytosol] + AKG [extracellular] => (R)-3-hydroxybutanoate [extracellular] + AKG [cytosol]
   Genes: SLC16A8 or SLC16A6 or SLC16A7 or SLC16A3 or SLC16A1 or SLC16A4 or SLC16A5
   Evidence: PMID 12739169
   MetaNetX MNXR106010 Closed in the default model.

78. MAR06024
   AKG [cytosol] + propanoate [extracellular] => AKG [extracellular] + propanoate [cytosol]
   Genes: SLC16A8 or SLC16A6 or SLC16A7 or SLC16A3 or SLC16A1 or SLC16A4 or SLC16A5
   Evidence: PMID 12739169
   MetaNetX MNXR106005 Closed in the default model.

79. MAR06030
   2-hydroxybutyrate [cytosol] + AKG [extracellular] => 2-hydroxybutyrate [extracellular] + AKG [cytosol]
   Genes: SLC16A8 or SLC16A6 or SLC16A7 or SLC16A3 or SLC16A1 or SLC16A4 or SLC16A5
   Evidence: PMID 12739169
   MetaNetX MNXR106011 Closed in the default model.

80. MAR06026
   AKG [cytosol] + L-lactate [extracellular] => AKG [extracellular] + L-lactate [cytosol]
   Genes: SLC16A8 or SLC16A6 or SLC16A7 or SLC16A3 or SLC16A1 or SLC16A4 or SLC16A5
   Evidence: PMID 12739169
   MetaNetX MNXR106007 Closed in the default model.

81. Transport of 2-Oxoadipate by Alpha-Ketoglutarate Antiport, EC 3.1.1.4
   2-oxoadipate [cytosol] + AKG [extracellular] => AKG [cytosol] + 2-oxoadipate [extracellular] Closed in the default model.

82. MAR06028
   AKG [cytosol] + retinoate [extracellular] => AKG [extracellular] + retinoate [cytosol]
   Genes: SLC16A8 or SLC16A6 or SLC16A7 or SLC16A3 or SLC16A1 or SLC16A4 or SLC16A5
   Evidence: PMID 12739169
   MetaNetX MNXR106009 Closed in the default model.

83. Transport of Homovanillate by Oat3
   AKG [extracellular] + homovanillate [cytosol] => AKG [cytosol] + homovanillate [extracellular]
   Genes: SLC22A8
   Evidence: PMID 11967025, 12679720, 21865262 Closed in the default model.

84. MAR09623
   AKG [cytosol] + dehydroepiandrosterone sulfate [extracellular] => AKG [extracellular] + dehydroepiandrosterone sulfate [cytosol]
   Genes: SLC22A7 or SLC22A11 Closed in the default model.

85. Transport of 3-Hydroxy-Glutarate, Extracellular, Antiport
   AKG [extracellular] + 3-Hydroxy-Glutarate [cytosol] => AKG [cytosol] + 3-Hydroxy-Glutarate [extracellular]
   Genes: SLC22A8 Closed in the default model.

86. MAR09624
   AKG [cytosol] + estrone 3-sulfate [extracellular] => AKG [extracellular] + estrone 3-sulfate [cytosol]
   Genes: SLC22A7 or SLC22A11 Closed in the default model.

87. Transport of 2-Hydroxy-Glutarate, Extracellular, Antiport
   AKG [extracellular] + 2-Hydroxy-Glutarate [cytosol] => AKG [cytosol] + 2-Hydroxy-Glutarate [extracellular]
   Genes: SLC22A8 Closed in the default model.

88. MAR04851
   AKG [cytosol] + succinate [mitochondria] => AKG [mitochondria] + succinate [cytosol]
   Genes: SLC25A10
   Evidence: PMID 14598172, 17173541, 18406340, 10585886, 4424886, 4441366, 5099217, 8329439
   MetaNetX MNXR105393 Closed in the default model.

89. MAR04852
   AKG [cytosol] + malate [mitochondria] <=> AKG [mitochondria] + malate [cytosol]
   Genes: SLC25A11
   Evidence: PMID 14598172, 17173541, 18406340, 10585886, 4424886, 4441366, 5099217, 8329439
   MetaNetX MNXR95659

90. MAR06286
   AKG [mitochondria] + citrate [cytosol] + H+ [cytosol] => AKG [cytosol] + citrate [mitochondria] + H+ [mitochondria]
   Genes: SLC25A1
   Evidence: PMID 14598172
   MetaNetX MNXR106262

91. MAR06330
   AKG [cytosol] + Pi [mitochondria] => AKG [mitochondria] + Pi [cytosol]
   Genes: SLC25A10
   Evidence: PMID 14598172, 10585886, 4424886, 4441366, 5099217, 8329439
   MetaNetX MNXR106292 Closed in the default model.

92. MAR06289
   AKG [mitochondria] + H+ [cytosol] + isocitrate [cytosol] => AKG [cytosol] + H+ [mitochondria] + isocitrate [mitochondria]
   Genes: SLC25A1
   Evidence: PMID 14598172
   MetaNetX MNXR106265

93. MAR00713
   AKG [cytosol] + isocitrate [peroxisome] => AKG [peroxisome] + isocitrate [cytosol]
   Genes: HIF1A
   Evidence: PMID 16919238, 14598172, 18406340, 8132483, 16919238, 17173541
   MetaNetX MNXR95658

94. MAR04972
   citrate [cytosol] + isocitrate [mitochondria] <=> citrate [mitochondria] + isocitrate [cytosol]
   Genes: SLC25A1
   Evidence: PMID 14598172
   MetaNetX MNXR96755

95. MAR04964
   citrate [mitochondria] + H+ [mitochondria] + malate [cytosol] => citrate [cytosol] + H+ [cytosol] + malate [mitochondria]
   Genes: SLC25A1
   Evidence: PMID 14598172, 18406340, 8132483, 16919238, 17173541
   MetaNetX MNXR96753

96. MAR04971
   citrate [mitochondria] + PEP [cytosol] <=> citrate [cytosol] + PEP [mitochondria]
   Genes: SLC25A1
   Evidence: PMID 14598172
   MetaNetX MNXR96754

97. MAR06276
   cis-aconitate [cytosol] + citrate [mitochondria] <=> cis-aconitate [mitochondria] + citrate [cytosol]
   Genes: SLC25A1
   Evidence: PMID 14598172
   MetaNetX MNXR106253

98. MAR06277
   cis-aconitate [cytosol] + isocitrate [mitochondria] <=> cis-aconitate [mitochondria] + isocitrate [cytosol]
   Genes: SLC25A1
   Evidence: PMID 14598172
   MetaNetX MNXR106254

99. MAR06298
   cis-aconitate [mitochondria] + PEP [cytosol] <=> cis-aconitate [cytosol] + PEP [mitochondria]
   Genes: SLC25A1
   Evidence: PMID 14598172
   MetaNetX MNXR106274

100. MAR06293
   AKG [mitochondria] + cis-aconitate [cytosol] + H+ [cytosol] => AKG [cytosol] + cis-aconitate [mitochondria] + H+ [mitochondria]
   Genes: SLC25A1
   Evidence: PMID 14598172
   MetaNetX MNXR106269

101. MAR07797
   AKG [cytosol] => AKG [peroxisome]
   MetaNetX MNXR95663 Closed in the default model.

102. Mitochondrial Carrier (Mc) Tcdb:2.A.29.7.2
   AKG [cytosol] + isocitrate [mitochondria] <=> AKG [mitochondria] + isocitrate [cytosol]
   Genes: SLC25A1
   Evidence: PMID 14598172, 16919238, 17173541, 18406340, 8132483
   MetaNetX MNXR95658

103. Mitochondrial Carrier (Mc) Tcdb:2.A.29.7.2
   AKG [cytosol] + citrate [mitochondria] <=> AKG [mitochondria] + citrate [cytosol]
   Genes: SLC25A1
   Evidence: PMID 14598172, 16919238, 17173541, 18406340, 8132483
   MetaNetX MNXR95654

104. Mitochondrial Carrier (Mc) Tcdb:2.A.29.7.2
   AKG [cytosol] + cis-aconitate [mitochondria] <=> AKG [mitochondria] + cis-aconitate [cytosol]
   Genes: SLC25A1
   Evidence: PMID 14598172, 16919238, 17173541, 18406340, 8132483
   MetaNetX MNXR106258

105. MAR06294
   cis-aconitate [cytosol] + H+ [cytosol] + succinate [mitochondria] => cis-aconitate [mitochondria] + H+ [mitochondria] + succinate [cytosol]
   Genes: SLC25A1
   Evidence: PMID 14598172
   MetaNetX MNXR106270

106. Mitochondrial Carrier (Mc) Tcdb:2.A.29.7.2
   cis-aconitate [mitochondria] + succinate [cytosol] <=> cis-aconitate [cytosol] + succinate [mitochondria]
   Genes: SLC25A1
   Evidence: PMID 14598172, 16919238, 17173541, 18406340, 8132483
   MetaNetX MNXR106259

107. MAR06295
   cis-aconitate [cytosol] + H+ [cytosol] + malate [mitochondria] => cis-aconitate [mitochondria] + H+ [mitochondria] + malate [cytosol]
   Genes: SLC25A1
   Evidence: PMID 14598172
   MetaNetX MNXR106271

108. Mitochondrial Carrier (Mc) Tcdb:2.A.29.7.2
   cis-aconitate [mitochondria] + malate [cytosol] <=> cis-aconitate [cytosol] + malate [mitochondria]
   Genes: SLC25A1
   Evidence: PMID 14598172, 16919238, 17173541, 18406340, 8132483
   MetaNetX MNXR106260

109. MAR06296
   cis-aconitate [cytosol] + H+ [cytosol] + oxalate [mitochondria] => cis-aconitate [mitochondria] + H+ [mitochondria] + oxalate [cytosol]
   Genes: SLC25A1
   Evidence: PMID 14598172
   MetaNetX MNXR106272

110. Mitochondrial Carrier (Mc) Tcdb:2.A.29.7.2
   cis-aconitate [mitochondria] + oxalate [cytosol] <=> cis-aconitate [cytosol] + oxalate [mitochondria]
   Genes: SLC25A1
   Evidence: PMID 14598172, 16919238, 17173541, 18406340, 8132483
   MetaNetX MNXR106261

111. Transport of Cis-Aconitate, Extracellular
   cis-aconitate [cytosol] + 3 Na+ [cytosol] => 3 Na+ [extracellular] + cis-aconitate [extracellular] Closed in the default model.

112. MAR06288
   citrate [cytosol] + H+ [cytosol] + oxalate [mitochondria] => citrate [mitochondria] + H+ [mitochondria] + oxalate [cytosol]
   Genes: SLC25A1
   Evidence: PMID 14598172
   MetaNetX MNXR106264

113. MAR04957
   citrate [mitochondria] => citrate [cytosol]

114. MAR06287
   citrate [cytosol] + H+ [cytosol] + succinate [mitochondria] => citrate [mitochondria] + H+ [mitochondria] + succinate [cytosol]
   Genes: SLC25A1
   Evidence: PMID 14598172
   MetaNetX MNXR106263

115. Citrate Transport, Mitochondrial, EC 4.2.1.56
   citrate [cytosol] + malate [mitochondria] <=> citrate [mitochondria] + malate [cytosol]
   Genes: SLC25A1
   Evidence: PMID 14598172
   MetaNetX MNXR96753

116. Mitochondrial Carrier (Mc) Tcdb:2.A.29.7.2
   citrate [cytosol] + succinate [mitochondria] <=> citrate [mitochondria] + succinate [cytosol]
   Genes: SLC25A1
   Evidence: PMID 14598172, 16919238, 17173541, 18406340, 8132483
   Rhea 28838, 28835; MetaNetX MNXR96752

117. Mitochondrial Carrier (Mc) Tcdb:2.A.29.7.2
   citrate [mitochondria] + oxalate [cytosol] <=> citrate [cytosol] + oxalate [mitochondria]
   Genes: SLC25A1
   Evidence: PMID 14598172, 16919238, 17173541, 18406340, 8132483
   MetaNetX MNXR106255

118. MAR06292
   H+ [cytosol] + isocitrate [cytosol] + oxalate [mitochondria] => H+ [mitochondria] + isocitrate [mitochondria] + oxalate [cytosol]
   Genes: SLC25A1
   Evidence: PMID 14598172
   MetaNetX MNXR106268

119. MAR06297
   isocitrate [mitochondria] + PEP [cytosol] <=> isocitrate [cytosol] + PEP [mitochondria]
   Genes: SLC25A1
   Evidence: PMID 14598172
   MetaNetX MNXR106273

120. MAR06290
   H+ [cytosol] + isocitrate [cytosol] + succinate [mitochondria] => H+ [mitochondria] + isocitrate [mitochondria] + succinate [cytosol]
   Genes: SLC25A1
   Evidence: PMID 14598172
   MetaNetX MNXR106266

121. Mitochondrial Carrier (Mc) Tcdb:2.A.29.7.2
   isocitrate [mitochondria] + malate [cytosol] <=> isocitrate [cytosol] + malate [mitochondria]
   Genes: SLC25A1
   Evidence: PMID 14598172, 16919238, 17173541, 18406340, 8132483
   MetaNetX MNXR101344

122. MAR06291
   H+ [cytosol] + isocitrate [cytosol] + malate [mitochondria] => H+ [mitochondria] + isocitrate [mitochondria] + malate [cytosol]
   Genes: SLC25A1
   Evidence: PMID 14598172
   MetaNetX MNXR106267

123. Mitochondrial Carrier (Mc) Tcdb:2.A.29.7.2
   isocitrate [mitochondria] + succinate [cytosol] <=> isocitrate [cytosol] + succinate [mitochondria]
   Genes: SLC25A1
   Evidence: PMID 14598172, 16919238, 17173541, 18406340, 8132483
   MetaNetX MNXR106256

124. MAR06986
   isocitrate [cytosol] <=> isocitrate [peroxisome]

125. Mitochondrial Carrier (Mc) Tcdb:2.A.29.7.2
   isocitrate [mitochondria] + oxalate [cytosol] <=> isocitrate [cytosol] + oxalate [mitochondria]
   Genes: SLC25A1
   Evidence: PMID 14598172, 16919238, 17173541, 18406340, 8132483
   MetaNetX MNXR106257

126. Transport of Isocitrate
   isocitrate [extracellular] <=> isocitrate [cytosol]

127. MAR04854
   fumarate [cytosol] + succinate [mitochondria] => fumarate [mitochondria] + succinate [cytosol]
   Genes: SLC25A10
   Evidence: PMID 14598172, 17173541, 18406340, 10585886, 4424886, 4441366, 5099217, 8329439
   Rhea 29326, 29323; MetaNetX MNXR104633 Closed in the default model.

128. MAR04855
   fumarate [cytosol] + malate [mitochondria] <=> fumarate [mitochondria] + malate [cytosol]
   Genes: SLC25A11
   Evidence: PMID 14598172, 17173541, 18406340, 10585886, 4424886, 4441366, 5099217, 8329439
   MetaNetX MNXR105394

129. MAR06521
   fumarate [cytosol] + thiosulfate [mitochondria] <=> fumarate [mitochondria] + thiosulfate [cytosol]
   Genes: SLC25A10
   MetaNetX MNXR99710

130. Transport of Methylmalonate, Antiport with Thio-Sulphate
   methylmalonate [cytosol] + thiosulfate [extracellular] <=> thiosulfate [cytosol] + methylmalonate [extracellular]
   Evidence: PMID 18213522

131. MAR04865
   malate [cytosol] + Pi [mitochondria] => malate [mitochondria] + Pi [cytosol]
   Genes: SLC25A10
   Evidence: PMID 14598172, 10585886, 4424886, 4441366, 5099217, 8329439
   MetaNetX MNXR101374 Closed in the default model.

132. MAR03949
   malate [mitochondria] + OAA [cytosol] => malate [cytosol] + OAA [mitochondria]
   MetaNetX MNXR101346 Closed in the default model.

133. MAR04867
   malate [cytosol] + sulfate [mitochondria] => malate [mitochondria] + sulfate [cytosol]
   Genes: SLC25A10
   Evidence: PMID 14598172, 10585886, 4424886, 4441366, 5099217, 8329439
   MetaNetX MNXR101349 Closed in the default model.

134. MAR01913
   2 ATP [cytosol] + 2 H2O [cytosol] + sulfate [cytosol] => 2 ADP [cytosol] + 2 H+ [cytosol] + 2 Pi [cytosol] + sulfate [extracellular]
   Evidence: PMID 15297262
   MetaNetX MNXR105437 Closed in the default model.

135. MAR01914
   HCO3- [cytosol] + sulfate [extracellular] => HCO3- [extracellular] + sulfate [cytosol]
   Genes: SLC26A3 or SLC26A8 or SLC26A1 or SLC26A7 or SLC26A2 or SLC26A9 or SLC26A11
   Evidence: PMID 12759755 Closed in the default model.

136. MAR06077
   glutathionyl-leukotriene C4 [cytosol] + HCO3- [cytosol] + ursodeoxycholate [extracellular] <=> glutathionyl-leukotriene C4 [extracellular] + HCO3- [extracellular] + ursodeoxycholate [cytosol]
   Genes: SLCO1A2 and SLCO1B3
   Evidence: PMID 11076394, 11076396, 14579113
   MetaNetX MNXR106072

137. MAR06142
   20-hydroxy-arachidonate [cytosol] + glutathionyl-leukotriene C4 [extracellular] + HCO3- [extracellular] => 20-hydroxy-arachidonate [extracellular] + glutathionyl-leukotriene C4 [cytosol] + HCO3- [cytosol]
   Genes: SLCO1B1
   Evidence: PMID 14579113, 11076396
   MetaNetX MNXR106133 Closed in the default model.

138. MAR01898
   glutathionyl-leukotriene C4 [cytosol] + HCO3- [cytosol] + noradrenaline [extracellular] => glutathionyl-leukotriene C4 [extracellular] + HCO3- [extracellular] + noradrenaline [cytosol]
   Genes: SLC7A9 or SLCO1A2 or SLCO1B3
   Evidence: PMID 14579113
   MetaNetX MNXR106300 Closed in the default model.

139. MAR06193
   glutathionyl-leukotriene C4 [cytosol] + HCO3- [cytosol] + prostaglandin E3 [extracellular] <=> glutathionyl-leukotriene C4 [extracellular] + HCO3- [extracellular] + prostaglandin E3 [cytosol]
   Genes: SLCO1B1
   Evidence: PMID 14579113, 11076396
   MetaNetX MNXR106184

140. MAR06093
   HCO3- [cytosol] + S-glutathionyl-2-4-dinitrobenzene [cytosol] + sulfochenodeoxycholate [extracellular] <=> HCO3- [extracellular] + S-glutathionyl-2-4-dinitrobenzene [extracellular] + sulfochenodeoxycholate [cytosol]
   Genes: SLCO1A2 and SLCO1B3
   Evidence: PMID 11076394, 11076396, 14579113
   MetaNetX MNXR106088

141. MAR06143
   20-hydroxy-arachidonate [cytosol] + HCO3- [extracellular] + S-glutathionyl-2-4-dinitrobenzene [extracellular] => 20-hydroxy-arachidonate [extracellular] + HCO3- [cytosol] + S-glutathionyl-2-4-dinitrobenzene [cytosol]
   Genes: SLCO1B1
   Evidence: PMID 14579113, 11076396
   MetaNetX MNXR106134 Closed in the default model.

142. MAR01878
   HCO3- [cytosol] + taurocholate [extracellular] => HCO3- [extracellular] + taurocholate [cytosol]
   Genes: SLCO1A2 or SLCO4A1 or SLCO1B3 or SLCO1B1
   MetaNetX MNXR104742 Closed in the default model.

143. MAR06144
   20-hydroxy-arachidonate [cytosol] + HCO3- [extracellular] + S-glutathionyl-ethacrynic acid [extracellular] => 20-hydroxy-arachidonate [extracellular] + HCO3- [cytosol] + S-glutathionyl-ethacrynic acid [cytosol]
   Genes: SLCO1B1
   Evidence: PMID 14579113, 11076396
   MetaNetX MNXR106135 Closed in the default model.

144. MAR01899
   HCO3- [cytosol] + noradrenaline [extracellular] + S-glutathionyl-2-4-dinitrobenzene [cytosol] => HCO3- [extracellular] + noradrenaline [cytosol] + S-glutathionyl-2-4-dinitrobenzene [extracellular]
   Genes: SLC7A9 or SLCO1A2 or SLCO1B3
   Evidence: PMID 14579113
   MetaNetX MNXR106301 Closed in the default model.

145. MAR06167
   HCO3- [cytosol] + prostaglandin A2 [extracellular] + S-glutathionyl-2-4-dinitrobenzene [cytosol] <=> HCO3- [extracellular] + prostaglandin A2 [cytosol] + S-glutathionyl-2-4-dinitrobenzene [extracellular]
   Genes: SLCO1B1
   Evidence: PMID 14579113, 11076396
   MetaNetX MNXR106158

146. MAR06222
   GSH [cytosol] + HCO3- [cytosol] + leukotriene B4 [extracellular] <=> GSH [extracellular] + HCO3- [extracellular] + leukotriene B4 [cytosol]
   Genes: SLCO2A1
   Evidence: PMID 11076394, 11076396, 14579113
   MetaNetX MNXR106214

147. MAR06223
   GSH [cytosol] + HCO3- [cytosol] + leukotriene F4 [extracellular] <=> GSH [extracellular] + HCO3- [extracellular] + leukotriene F4 [cytosol]
   Genes: SLCO2A1
   Evidence: PMID 11076394, 11076396, 14579113
   MetaNetX MNXR106215

148. MAR06227
   GSH [cytosol] + HCO3- [cytosol] + prostaglandin B2 [extracellular] <=> GSH [extracellular] + HCO3- [extracellular] + prostaglandin B2 [cytosol]
   Genes: SLCO2A1
   Evidence: PMID 11076394, 11076396, 14579113
   MetaNetX MNXR106219

149. MAR06231
   GSH [cytosol] + HCO3- [cytosol] + prostaglandin D2 [extracellular] <=> GSH [extracellular] + HCO3- [extracellular] + prostaglandin D2 [cytosol]
   Genes: SLCO2A1
   Evidence: PMID 11076394, 11076396, 14579113
   MetaNetX MNXR106223

150. Bicarbonate Transport (HCl/ (Hcl/NaHCO3 Exchange)
   chloride [cytosol] + H+ [cytosol] + HCO3- [extracellular] + Na+ [extracellular] <=> chloride [extracellular] + H+ [extracellular] + HCO3- [cytosol] + Na+ [cytosol]
   Genes: SLC4A8 or SLC4A10
   Evidence: PMID 14722772
   MetaNetX MNXR101904

151. MAR04956
   2 chloride [extracellular] + K+ [extracellular] + Na+ [extracellular] => 2 chloride [cytosol] + K+ [cytosol] + Na+ [cytosol]
   Genes: SLC12A2 or SLC12A1
   Evidence: PMID 12739168, 8640224
   MetaNetX MNXR101968

152. MAR05990
   chloride [cytosol] + K+ [cytosol] => chloride [extracellular] + K+ [extracellular]
   Genes: SLC12A7 or SLC12A4 or SLC12A5 or SLC12A6
   Evidence: PMID 12739168, 8663127
   MetaNetX MNXR100930

153. MAR05454
   chloride [extracellular] + 2 Na+ [extracellular] + taurine [extracellular] => chloride [cytosol] + 2 Na+ [cytosol] + taurine [cytosol]
   Genes: SLC6A6
   Evidence: PMID 12719981

154. Betaine Transport by Bgt
   betaine [extracellular] + chloride [extracellular] + Na+ [extracellular] <=> betaine [cytosol] + chloride [cytosol] + Na+ [cytosol]
   Genes: SLC6A12

155. MAR08890
   betaine [cytosol] => betaine [mitochondria]
   MetaNetX MNXR100317 Closed in the default model.

156. Transport of L-Cysteate, Taurine Transport System
   chloride [extracellular] + 2 Na+ [extracellular] + L-cysteate [extracellular] <=> chloride [cytosol] + L-cysteate [cytosol] + 2 Na+ [cytosol]
   Evidence: PMID 4716833

157. 2-Methylbutyrylglycine Transport, Extracellular
   chloride [cytosol] + 3 Na+ [cytosol] + 2-methylbutyrylglycine [cytosol] => chloride [extracellular] + 3 Na+ [extracellular] + 2-methylbutyrylglycine [extracellular]
   Genes: SLC6A5
   Evidence: PMID 16899062, 2345678, 15817498, 12719981 Closed in the default model.

158. MAR05455
   chloride [extracellular] + glycine [extracellular] + 2 Na+ [extracellular] => chloride [cytosol] + glycine [cytosol] + 2 Na+ [cytosol]
   Genes: SLC6A9 or SLC6A14
   Evidence: PMID 12719981 Closed in the default model.